A KEGG organism pathway
Organism: Sphingomonas qomolangmaensis (Prokaryotes > Bacteria > Alphaproteobacteria > Sphingomonas)
The steps and any description are KEGG's general ones. This genome's genes are matched to them by orthology.

[Reaction sequence 1]
Step 1: Acetyl-[acyl-carrier protein] + Malonyl-[acyl-carrier protein] => Acetoacetyl-[acp]. Acetyl-[acyl-carrier protein] + Malonyl-[acyl-carrier protein] <=> Acetoacetyl-[acp] + CO2 + Acyl-carrier protein (R04355, EC 2.3.1.179). Catalysed by 3-oxoacyl-[acyl-carrier-protein] synthase II: fabF (NMP03_04010).
Step 2: Acetoacetyl-[acp] => (3R)-3-Hydroxybutanoyl-[acyl-carrier protein]. (3R)-3-Hydroxybutanoyl-[acyl-carrier protein] + NADP+ <=> Acetoacetyl-[acp] + NADPH + H+ (R04533, EC 1.1.1.100). Catalysed by 3-oxoacyl-[acyl-carrier protein] reductase: fabG (NMP03_03995), NMP03_16055.
Step 3: (3R)-3-Hydroxybutanoyl-[acyl-carrier protein] => But-2-enoyl-[acyl-carrier protein]. (3R)-3-Hydroxybutanoyl-[acyl-carrier protein] <=> But-2-enoyl-[acyl-carrier protein] + H2O (R04428, EC 4.2.1.59). Catalysed by 3-hydroxyacyl-[acyl-carrier-protein] dehydratase: fabZ (NMP03_04175).
Step 4: But-2-enoyl-[acyl-carrier protein] => Butyryl-[acp]. Butyryl-[acp] + NAD+ <=> But-2-enoyl-[acyl-carrier protein] + NADH + H+ (R04429, EC 1.3.1.9). Catalysed by enoyl-[acyl-carrier protein] reductase I: fabI (NMP03_11570); enoyl-[acyl-carrier protein] reductase II: NMP03_11865. Alternatively: Butyryl-[acp] + NADP+ <=> But-2-enoyl-[acyl-carrier protein] + NADPH + H+ (R04430, EC 1.3.1.10). Catalysed by enoyl-[acyl-carrier protein] reductase I: fabI.
Step 5: Butyryl-[acp] + Malonyl-[acyl-carrier protein] => 3-Oxohexanoyl-[acp]. Butyryl-[acp] + Malonyl-[acyl-carrier protein] <=> 3-Oxohexanoyl-[acp] + CO2 + Acyl-carrier protein (R04952, EC 2.3.1.179). Catalysed by 3-oxoacyl-[acyl-carrier-protein] synthase II: fabF.
Step 6: 3-Oxohexanoyl-[acp] => (3R)-3-Hydroxyhexanoyl-[acyl-carrier protein]. (3R)-3-Hydroxyhexanoyl-[acyl-carrier protein] + NADP+ <=> 3-Oxohexanoyl-[acp] + NADPH + H+ (R04953, EC 1.1.1.100). Catalysed by 3-oxoacyl-[acyl-carrier protein] reductase: fabG, NMP03_16055.
Step 7: (3R)-3-Hydroxyhexanoyl-[acyl-carrier protein] => trans-Hex-2-enoyl-[acp]. (3R)-3-Hydroxyhexanoyl-[acyl-carrier protein] <=> trans-Hex-2-enoyl-[acp] + H2O (R04954, EC 4.2.1.59). Catalysed by 3-hydroxyacyl-[acyl-carrier-protein] dehydratase: fabZ.
Step 8: trans-Hex-2-enoyl-[acp] => Hexanoyl-[acp]. Hexanoyl-[acp] + NAD+ <=> trans-Hex-2-enoyl-[acp] + NADH + H+ (R04955, EC 1.3.1.9). Catalysed by enoyl-[acyl-carrier protein] reductase I: fabI; enoyl-[acyl-carrier protein] reductase II: NMP03_11865. Alternatively: Hexanoyl-[acp] + NADP+ <=> trans-Hex-2-enoyl-[acp] + NADPH + H+ (R04956, EC 1.3.1.10). Catalysed by enoyl-[acyl-carrier protein] reductase I: fabI.
Step 9: Hexanoyl-[acp] + Malonyl-[acyl-carrier protein] => 3-Oxooctanoyl-[acp]. Hexanoyl-[acp] + Malonyl-[acyl-carrier protein] <=> 3-Oxooctanoyl-[acp] + CO2 + Acyl-carrier protein (R04957, EC 2.3.1.179). Catalysed by 3-oxoacyl-[acyl-carrier-protein] synthase II: fabF.
Step 10: 3-Oxooctanoyl-[acp] => (3R)-3-Hydroxyoctanoyl-[acyl-carrier protein]. (3R)-3-Hydroxyoctanoyl-[acyl-carrier protein] + NADP+ <=> 3-Oxooctanoyl-[acp] + NADPH + H+ (R04536, EC 1.1.1.100). Catalysed by 3-oxoacyl-[acyl-carrier protein] reductase: fabG, NMP03_16055.
Step 11: (3R)-3-Hydroxyoctanoyl-[acyl-carrier protein] => trans-Oct-2-enoyl-[acp]. (3R)-3-Hydroxyoctanoyl-[acyl-carrier protein] <=> trans-Oct-2-enoyl-[acp] + H2O (R04537, EC 4.2.1.59). Catalysed by 3-hydroxyacyl-[acyl-carrier-protein] dehydratase: fabZ.
Step 12: trans-Oct-2-enoyl-[acp] => Octanoyl-[acp]. Octanoyl-[acp] + NAD+ <=> trans-Oct-2-enoyl-[acp] + NADH + H+ (R04958, EC 1.3.1.9). Catalysed by enoyl-[acyl-carrier protein] reductase I: fabI; enoyl-[acyl-carrier protein] reductase II: NMP03_11865. Alternatively: Octanoyl-[acp] + NADP+ <=> trans-Oct-2-enoyl-[acp] + NADPH + H+ (R04959, EC 1.3.1.10). Catalysed by enoyl-[acyl-carrier protein] reductase I: fabI.
Step 13: Octanoyl-[acp] + Malonyl-[acyl-carrier protein] => 3-Oxodecanoyl-[acp]. Octanoyl-[acp] + Malonyl-[acyl-carrier protein] <=> 3-Oxodecanoyl-[acp] + CO2 + Acyl-carrier protein (R04960, EC 2.3.1.179). Catalysed by 3-oxoacyl-[acyl-carrier-protein] synthase II: fabF.
Step 14: 3-Oxodecanoyl-[acp] => (3R)-3-Hydroxydecanoyl-[acyl-carrier protein]. (3R)-3-Hydroxydecanoyl-[acyl-carrier protein] + NADP+ <=> 3-Oxodecanoyl-[acp] + NADPH (R04534, EC 1.1.1.100). Catalysed by 3-oxoacyl-[acyl-carrier protein] reductase: fabG, NMP03_16055.
Step 15: (3R)-3-Hydroxydecanoyl-[acyl-carrier protein] => trans-Dec-2-enoyl-[acp]. (3R)-3-Hydroxydecanoyl-[acyl-carrier protein] <=> trans-Dec-2-enoyl-[acp] + H2O (R04535, EC 4.2.1.59). Catalysed by 3-hydroxyacyl-[acyl-carrier-protein] dehydratase: fabZ.
Step 16: trans-Dec-2-enoyl-[acp] => Decanoyl-[acp]. Decanoyl-[acp] + NAD+ <=> trans-Dec-2-enoyl-[acp] + NADH + H+ (R04961, EC 1.3.1.9). Catalysed by enoyl-[acyl-carrier protein] reductase I: fabI; enoyl-[acyl-carrier protein] reductase II: NMP03_11865. Alternatively: Decanoyl-[acp] + NADP+ <=> trans-Dec-2-enoyl-[acp] + NADPH + H+ (R04962, EC 1.3.1.10). Catalysed by enoyl-[acyl-carrier protein] reductase I: fabI.
Step 17: Decanoyl-[acp] + Malonyl-[acyl-carrier protein] => 3-Oxododecanoyl-[acp]. Decanoyl-[acp] + Malonyl-[acyl-carrier protein] <=> 3-Oxododecanoyl-[acp] + CO2 + Acyl-carrier protein (R04963, EC 2.3.1.179). Catalysed by 3-oxoacyl-[acyl-carrier-protein] synthase II: fabF.
Step 18: 3-Oxododecanoyl-[acp] => (3R)-3-Hydroxydodecanoyl-[acyl-carrier protein]. (3R)-3-Hydroxydodecanoyl-[acyl-carrier protein] + NADP+ <=> 3-Oxododecanoyl-[acp] + NADPH + H+ (R04964, EC 1.1.1.100). Catalysed by 3-oxoacyl-[acyl-carrier protein] reductase: fabG, NMP03_16055.
Step 19: (3R)-3-Hydroxydodecanoyl-[acyl-carrier protein] => trans-Dodec-2-enoyl-[acp]. (3R)-3-Hydroxydodecanoyl-[acyl-carrier protein] <=> trans-Dodec-2-enoyl-[acp] + H2O (R04965, EC 4.2.1.59). Catalysed by 3-hydroxyacyl-[acyl-carrier-protein] dehydratase: fabZ.
Step 20: trans-Dodec-2-enoyl-[acp] => Dodecanoyl-[acyl-carrier protein]. Dodecanoyl-[acyl-carrier protein] + NAD+ <=> trans-Dodec-2-enoyl-[acp] + NADH + H+ (R04724, EC 1.3.1.9). Catalysed by enoyl-[acyl-carrier protein] reductase I: fabI; enoyl-[acyl-carrier protein] reductase II: NMP03_11865. Alternatively: Dodecanoyl-[acyl-carrier protein] + NADP+ <=> trans-Dodec-2-enoyl-[acp] + NADPH + H+ (R04725, EC 1.3.1.10). Catalysed by enoyl-[acyl-carrier protein] reductase I: fabI.
Step 21: Dodecanoyl-[acyl-carrier protein] + Malonyl-[acyl-carrier protein] => 3-Oxotetradecanoyl-[acp]. Dodecanoyl-[acyl-carrier protein] + Malonyl-[acyl-carrier protein] <=> 3-Oxotetradecanoyl-[acp] + CO2 + Acyl-carrier protein (R04726, EC 2.3.1.179). Catalysed by 3-oxoacyl-[acyl-carrier-protein] synthase II: fabF.
Step 22: 3-Oxotetradecanoyl-[acp] => (3R)-3-Hydroxytetradecanoyl-[acyl-carrier protein]. (3R)-3-Hydroxytetradecanoyl-[acyl-carrier protein] + NADP+ <=> 3-Oxotetradecanoyl-[acp] + NADPH + H+ (R04566, EC 1.1.1.100). Catalysed by 3-oxoacyl-[acyl-carrier protein] reductase: fabG, NMP03_16055.
Step 23: (3R)-3-Hydroxytetradecanoyl-[acyl-carrier protein] => trans-Tetradec-2-enoyl-[acp]. (3R)-3-Hydroxytetradecanoyl-[acyl-carrier protein] <=> trans-Tetradec-2-enoyl-[acp] + H2O (R04568, EC 4.2.1.59). Catalysed by 3-hydroxyacyl-[acyl-carrier-protein] dehydratase: fabZ.
Step 24: trans-Tetradec-2-enoyl-[acp] => Tetradecanoyl-[acp]. Tetradecanoyl-[acp] + NAD+ <=> trans-Tetradec-2-enoyl-[acp] + NADH + H+ (R04966, EC 1.3.1.9). Catalysed by enoyl-[acyl-carrier protein] reductase I: fabI; enoyl-[acyl-carrier protein] reductase II: NMP03_11865. Alternatively: Tetradecanoyl-[acp] + NADP+ <=> trans-Tetradec-2-enoyl-[acp] + NADPH + H+ (R04967, EC 1.3.1.10). Catalysed by enoyl-[acyl-carrier protein] reductase I: fabI.
Step 25: Tetradecanoyl-[acp] + Malonyl-[acyl-carrier protein] => 3-Oxohexadecanoyl-[acp]. Tetradecanoyl-[acp] + Malonyl-[acyl-carrier protein] <=> 3-Oxohexadecanoyl-[acp] + CO2 + Acyl-carrier protein (R04968, EC 2.3.1.179). Catalysed by 3-oxoacyl-[acyl-carrier-protein] synthase II: fabF.
Step 26: 3-Oxohexadecanoyl-[acp] => (3R)-3-Hydroxypalmitoyl-[acyl-carrier protein]. (3R)-3-Hydroxypalmitoyl-[acyl-carrier protein] + NADP+ <=> 3-Oxohexadecanoyl-[acp] + NADPH + H+ (R04543, EC 1.1.1.100). Catalysed by 3-oxoacyl-[acyl-carrier protein] reductase: fabG, NMP03_16055.
Step 27: (3R)-3-Hydroxypalmitoyl-[acyl-carrier protein] => trans-Hexadec-2-enoyl-[acp]. (3R)-3-Hydroxypalmitoyl-[acyl-carrier protein] <=> trans-Hexadec-2-enoyl-[acp] + H2O (R04544, EC 4.2.1.59). Catalysed by 3-hydroxyacyl-[acyl-carrier-protein] dehydratase: fabZ.
Step 28: trans-Hexadec-2-enoyl-[acp] => Hexadecanoyl-[acp]. Hexadecanoyl-[acp] + NAD+ <=> trans-Hexadec-2-enoyl-[acp] + NADH + H+ (R04969, EC 1.3.1.9). Catalysed by enoyl-[acyl-carrier protein] reductase I: fabI; enoyl-[acyl-carrier protein] reductase II: NMP03_11865. Alternatively: Hexadecanoyl-[acp] + NADP+ <=> trans-Hexadec-2-enoyl-[acp] + NADPH + H+ (R04970, EC 1.3.1.10). Catalysed by enoyl-[acyl-carrier protein] reductase I: fabI.

[Reaction sequence 2 (genes listed for only part of it)]
Step 1: Palmitoyl-CoA => trans-Hexadec-2-enoyl-CoA. Palmitoyl-CoA + FAD <=> trans-Hexadec-2-enoyl-CoA + FADH2 (R01279, EC 1.3.8.7). Catalysed by acyl-CoA dehydrogenase: NMP03_04840, NMP03_04880.
Step 2: trans-Hexadec-2-enoyl-CoA <=> (S)-3-Hydroxyhexadecanoyl-CoA. (S)-3-Hydroxyhexadecanoyl-CoA <=> trans-Hexadec-2-enoyl-CoA + H2O (R04738, EC 4.2.1.17). Catalysed by enoyl-CoA hydratase: NMP03_08085.
Step 3: (S)-3-Hydroxyhexadecanoyl-CoA <=> 3-Oxopalmitoyl-CoA. (S)-3-Hydroxyhexadecanoyl-CoA + NAD+ <=> 3-Oxopalmitoyl-CoA + NADH + H+ (R04737, EC 1.1.1.35). Catalysed by 3-hydroxyacyl-CoA dehydrogenase: NMP03_04830.
Step 4: 3-Oxopalmitoyl-CoA <=> Tetradecanoyl-CoA + Acetyl-CoA. Reaction R03991. No gene is listed for this step.
Step 5: Tetradecanoyl-CoA => trans-Tetradec-2-enoyl-CoA. Tetradecanoyl-CoA + FAD <=> trans-Tetradec-2-enoyl-CoA + FADH2 (R03990, EC 1.3.8.7). Catalysed by acyl-CoA dehydrogenase: NMP03_04840, NMP03_04880.
Step 6: trans-Tetradec-2-enoyl-CoA <=> (S)-3-Hydroxytetradecanoyl-CoA. (S)-3-Hydroxytetradecanoyl-CoA <=> trans-Tetradec-2-enoyl-CoA + H2O (R04740, EC 4.2.1.17). Catalysed by enoyl-CoA hydratase: NMP03_08085.
Step 7: (S)-3-Hydroxytetradecanoyl-CoA <=> 3-Oxotetradecanoyl-CoA. (S)-3-Hydroxytetradecanoyl-CoA + NAD+ <=> 3-Oxotetradecanoyl-CoA + NADH (R04739, EC 1.1.1.35). Catalysed by 3-hydroxyacyl-CoA dehydrogenase: NMP03_04830.
Step 8: 3-Oxotetradecanoyl-CoA <=> Lauroyl-CoA + Acetyl-CoA. Reaction R03858. No gene is listed for this step.
Step 9: Lauroyl-CoA => 2-trans-Dodecenoyl-CoA. Lauroyl-CoA + FAD <=> 2-trans-Dodecenoyl-CoA + FADH2 (R03857, EC 1.3.8.7). Catalysed by acyl-CoA dehydrogenase: NMP03_04840, NMP03_04880.
Step 10: 2-trans-Dodecenoyl-CoA <=> (S)-3-Hydroxydodecanoyl-CoA. (S)-3-Hydroxydodecanoyl-CoA <=> 2-trans-Dodecenoyl-CoA + H2O (R04170, EC 4.2.1.17). Catalysed by enoyl-CoA hydratase: NMP03_08085.
Step 11: (S)-3-Hydroxydodecanoyl-CoA <=> 3-Oxododecanoyl-CoA. (S)-3-Hydroxydodecanoyl-CoA + NAD+ <=> 3-Oxododecanoyl-CoA + NADH + H+ (R04741, EC 1.1.1.35). Catalysed by 3-hydroxyacyl-CoA dehydrogenase: NMP03_04830.
Step 12: 3-Oxododecanoyl-CoA <=> Decanoyl-CoA + Acetyl-CoA. Reaction R04742. No gene is listed for this step.
Step 13: Decanoyl-CoA => trans-Dec-2-enoyl-CoA. Decanoyl-CoA + FAD <=> trans-Dec-2-enoyl-CoA + FADH2 (R04754, EC 1.3.8.7). Catalysed by acyl-CoA dehydrogenase: NMP03_04840, NMP03_04880.
Step 14: trans-Dec-2-enoyl-CoA <=> (S)-Hydroxydecanoyl-CoA. (S)-Hydroxydecanoyl-CoA <=> trans-Dec-2-enoyl-CoA + H2O (R04744, EC 4.2.1.17). Catalysed by enoyl-CoA hydratase: NMP03_08085.
Step 15: (S)-Hydroxydecanoyl-CoA <=> 3-Oxodecanoyl-CoA. (S)-Hydroxydecanoyl-CoA + NAD+ <=> 3-Oxodecanoyl-CoA + NADH + H+ (R04743, EC 1.1.1.35). Catalysed by 3-hydroxyacyl-CoA dehydrogenase: NMP03_04830.
Step 16: 3-Oxodecanoyl-CoA <=> Octanoyl-CoA + Acetyl-CoA. Reaction R03778. No gene is listed for this step.
Step 17: Octanoyl-CoA => trans-Oct-2-enoyl-CoA. Octanoyl-CoA + FAD <=> trans-Oct-2-enoyl-CoA + FADH2 (R03777, EC 1.3.8.7). Catalysed by acyl-CoA dehydrogenase: NMP03_04840, NMP03_04880.
Step 18: trans-Oct-2-enoyl-CoA <=> (S)-3-Hydroxyoctanoyl-CoA. (S)-3-Hydroxyoctanoyl-CoA <=> trans-Oct-2-enoyl-CoA + H2O (R04746, EC 4.2.1.17). Catalysed by enoyl-CoA hydratase: NMP03_08085.
Step 19: (S)-3-Hydroxyoctanoyl-CoA <=> 3-Oxooctanoyl-CoA. (S)-3-Hydroxyoctanoyl-CoA + NAD+ <=> 3-Oxooctanoyl-CoA + NADH + H+ (R04745, EC 1.1.1.35). Catalysed by 3-hydroxyacyl-CoA dehydrogenase: NMP03_04830.
Step 20: 3-Oxooctanoyl-CoA <=> Hexanoyl-CoA + Acetyl-CoA. Reaction R04747. No gene is listed for this step.
Step 21: Hexanoyl-CoA => trans-Hex-2-enoyl-CoA. Hexanoyl-CoA + FAD <=> trans-Hex-2-enoyl-CoA + FADH2 (R04751, EC 1.3.8.7). Catalysed by acyl-CoA dehydrogenase: NMP03_04840, NMP03_04880.
Step 22: trans-Hex-2-enoyl-CoA <=> (S)-Hydroxyhexanoyl-CoA. (S)-Hydroxyhexanoyl-CoA <=> trans-Hex-2-enoyl-CoA + H2O (R04749, EC 4.2.1.17). Catalysed by enoyl-CoA hydratase: NMP03_08085.
Step 23: (S)-Hydroxyhexanoyl-CoA <=> 3-Oxohexanoyl-CoA. (S)-Hydroxyhexanoyl-CoA + NAD+ <=> 3-Oxohexanoyl-CoA + NADH + H+ (R04748, EC 1.1.1.35). Catalysed by 3-hydroxyacyl-CoA dehydrogenase: NMP03_04830.
Step 24: 3-Oxohexanoyl-CoA <=> Butanoyl-CoA + Acetyl-CoA. Acetyl-CoA + Butanoyl-CoA <=> CoA + 3-Oxohexanoyl-CoA (R01177, EC 2.3.1.9). Catalysed by acetyl-CoA C-acetyltransferase: NMP03_00520, NMP03_06725, NMP03_09600, NMP03_13000.
Step 25: Butanoyl-CoA <=> Crotonoyl-CoA. Butanoyl-CoA + FAD <=> FADH2 + Crotonoyl-CoA (R01175, EC 1.3.8.7). Catalysed by acyl-CoA dehydrogenase: NMP03_04840, NMP03_04880.
Step 26: Crotonoyl-CoA <=> (S)-3-Hydroxybutanoyl-CoA. (S)-3-Hydroxybutanoyl-CoA <=> Crotonoyl-CoA + H2O (R03026, EC 4.2.1.17). Catalysed by enoyl-CoA hydratase: NMP03_08085.
Step 27: (S)-3-Hydroxybutanoyl-CoA <=> Acetoacetyl-CoA. (S)-3-Hydroxybutanoyl-CoA + NAD+ <=> Acetoacetyl-CoA + NADH + H+ (R01975, EC 1.1.1.35). Catalysed by 3-hydroxyacyl-CoA dehydrogenase: NMP03_04830.
Step 28: Acetoacetyl-CoA <=> Acetyl-CoA. 2 Acetyl-CoA <=> CoA + Acetoacetyl-CoA (R00238, EC 2.3.1.9). Catalysed by acetyl-CoA C-acetyltransferase: NMP03_00520, NMP03_06725, NMP03_09600, NMP03_13000.

[Reaction sequence 3 (genes listed for only part of it)]
Step 1: Acetyl-CoA => Malonyl-CoA. ATP + Acetyl-CoA + HCO3- <=> ADP + Orthophosphate + Malonyl-CoA (R00742, EC 6.4.1.2). Catalysed by acetyl-CoA carboxylase, biotin carboxylase subunit: accC (NMP03_08320); acetyl-CoA carboxylase carboxyl transferase subunit alpha: NMP03_08580; acetyl-CoA carboxylase carboxyl transferase subunit beta: accD (NMP03_05740); acetyl-CoA carboxylase biotin carboxyl carrier protein: accB (NMP03_08315).
Step 2: Malonyl-CoA => Malonyl-[acyl-carrier protein]. Malonyl-CoA + Acyl-carrier protein <=> CoA + Malonyl-[acyl-carrier protein] (R01626, EC 2.3.1.39). Catalysed by [acyl-carrier-protein] S-malonyltransferase: fabD (NMP03_03990).
Step 3: From the substrate of step 1: Acetyl-CoA => Acetyl-[acyl-carrier protein]. Reaction R01624. No gene is listed for this step.
Step 4: Acetyl-[acyl-carrier protein] + Malonyl-[acyl-carrier protein] => Acetoacetyl-[acp]. Reaction R04355 (fabF), as in step 1 of reaction sequence 1.
* Alternative to steps 3-4: Acetyl-CoA + Malonyl-[acyl-carrier protein] => Acetoacetyl-[acp]. Acetyl-CoA + Malonyl-[acyl-carrier protein] <=> Acetoacetyl-[acp] + CoA + CO2 (R10707, EC 2.3.1.180). Catalysed by 3-oxoacyl-[acyl-carrier-protein] synthase III: NMP03_12325.

[Further reactions]
* Hexadecanoic acid => Palmitoyl-CoA. ATP + Hexadecanoic acid + CoA <=> AMP + Palmitoyl-CoA + Diphosphate (R01280, EC 6.2.1.3). Catalysed by long-chain-fatty-acid---CoA ligase: NMP03_00095, NMP03_00590.
* Hexadecanoyl-[acp] => 3-Oxostearoyl-[acp]. Hexadecanoyl-[acp] + Malonyl-[acyl-carrier protein] <=> 3-Oxostearoyl-[acp] + Acyl-carrier protein + CO2 (R07762, EC 2.3.1.179). Catalysed by 3-oxoacyl-[acyl-carrier-protein] synthase II: fabF.
* 3-Oxostearoyl-[acp] => (3R)-3-Hydroxyoctadecanoyl-[acyl-carrier protein]. 3-Oxostearoyl-[acp] + NADPH + H+ <=> (3R)-3-Hydroxyoctadecanoyl-[acyl-carrier protein] + NADP+ (R07763, EC 1.1.1.100). Catalysed by 3-oxoacyl-[acyl-carrier protein] reductase: fabG, NMP03_16055.
* (3R)-3-Hydroxyoctadecanoyl-[acyl-carrier protein] => (2E)-Octadecenoyl-[acp]. (3R)-3-Hydroxyoctadecanoyl-[acyl-carrier protein] <=> (2E)-Octadecenoyl-[acp] + H2O (R07764, EC 2.3.1.-, 4.2.1.-). Catalysed by 3-hydroxyacyl-[acyl-carrier-protein] dehydratase: fabZ.
* (2E)-Octadecenoyl-[acp] => Octadecanoyl-[acyl-carrier protein]. (2E)-Octadecenoyl-[acp] + NADH + H+ <=> Octadecanoyl-[acyl-carrier protein] + NAD+ (R07765, EC 1.3.1.9). Catalysed by enoyl-[acyl-carrier protein] reductase I: fabI; enoyl-[acyl-carrier protein] reductase II: NMP03_11865.
* Links Stearoyl-CoA and Oleoyl-CoA. Stearoyl-CoA + 2 Ferrocytochrome b5 + Oxygen + 2 H+ <=> Oleoyl-CoA + 2 Ferricytochrome b5 + 2 H2O (R02222, EC 1.14.19.1). Catalysed by stearoyl-CoA desaturase (Delta-9 desaturase): NMP03_07805.

Name of this pathway: Fatty acid metabolism - Sphingomonas qomolangmaensis
KEGG pathway sqo01212
Class: Pathway map

[Modules complete in this genome]
* beta-Oxidation, acyl-CoA synthesis (M00086)
* Fatty acid biosynthesis, initiation (M00082)
* Fatty acid biosynthesis, elongation (M00083)
* beta-Oxidation (M00087)

[Related pathways]
* Citrate cycle (TCA cycle)
